One subsystem of 171 (SBRG/bigg_models), a genome-scale metabolic model of an organism or community that the file does not name: 174 reactions and 148 genes.

1. 3-hydroxycinnamate hydroxylase, EC 1.14.13.127
   H+ + O2 + NADH + 3-hydroxycinnamic acid => 2,3-dihydroxicinnamic acid + NAD+ + H2O  (cytosol)
   Genes: Z0445

2. 2,3-dihydroxycinnamate 1,2-dioxygenase, EC 1.13.11.16
   2,3-dihydroxicinnamic acid + O2 => 2-hydroxy-6-ketononatrienedioate + H+  (cytosol)
   Genes: Z0446

3. 2-hydroxy-6-ketononotrienedioate hydrolase, EC 3.7.1.14
   2-hydroxy-6-ketononatrienedioate + H2O => H+ + Fumarate + 2-Oxopent-4-enoate  (cytosol)
   Genes: Z0447

4. 2-oxopent-4-enoate hydratase, EC 4.2.1.80
   2-Oxopent-4-enoate + H2O => 4-Hydroxy-2-oxopentanoate  (cytosol)
   Genes: Z0448

5. 4-hydroxy-2-oxopentanoate aldolase, EC 4.1.2, 4.1.2.n4, 4.1.3.39
   4-Hydroxy-2-oxopentanoate => Pyruvate + Acetaldehyde  (cytosol)
   Genes: Z0452

6. Aldehyde dehydrogenase (acetaldehyde, NAD), EC 1.2.1.3, 1.2.1.5
   Acetaldehyde + H2O + NAD+ => 2 H+ + Acetate + NADH  (cytosol)
   Genes: Z2488

7. Aldehyde dehydrogenase (acetaldehyde, NADP), EC 1.2.1.-, 1.2.1.4, 1.2.1.5
   NADP+ + H2O + Acetaldehyde => Acetate + 2 H+ + NADPH  (cytosol)
   Genes: Z5008

8. Methylisocitrate lyase, EC 4.1.3.30
   methylisocitrate <=> Pyruvate + Succinate  (cytosol)
   Genes: Z0427

9. 2-dehydro-3-deoxy-6-phosphogalactonate aldolase, EC 4.1.2.21, 4.1.2.55
   2-Dehydro-3-deoxy-D-galactonate 6-phosphate <=> Pyruvate + Glyceraldehyde 3-phosphate  (cytosol)

10. Tagatose-bisphosphate aldolase, EC 4.1.2.40
   D-Tagatose 1,6-biphosphate <=> Glyceraldehyde 3-phosphate + Dihydroxyacetone phosphate  (cytosol)
   Genes: (Z4484 and Z4491) or (Z3258 and Z3259)

11. L-fuculose 1-phosphate aldolase, EC 4.1.2.17
   L-Fuculose 1-phosphate <=> Dihydroxyacetone phosphate + L-Lactaldehyde  (cytosol)
   Genes: Z4117

12. Glycerol-3-phosphate dehydrogenase (NADP), EC 1.1.1.94
   NADP+ + Glycerol 3-phosphate <=> H+ + NADPH + Dihydroxyacetone phosphate  (cytosol)
   Genes: Z5035

13. Rhamnulose-1-phosphate aldolase, EC 4.1.2.19
   L-Rhamnulose 1-phosphate <=> Dihydroxyacetone phosphate + L-Lactaldehyde  (cytosol)
   Genes: Z5446

14. Lactaldehyde dehydrogenase, EC 1.2.1.22
   H2O + NAD+ + L-Lactaldehyde => 2 H+ + NADH + L-Lactate  (cytosol)
   Genes: Z2306

15. Lacaldehyde reductase (S-propane-1,2-diol forming), EC 1.1.1.77
   NADH + L-Lactaldehyde + H+ <=> NAD+ + (S)-Propane-1,2-diol  (cytosol)
   Genes: Z4116

16. Propanoyl-CoA: succinate CoA-transferase, EC 2.8.3.1
   Succinate + Propanoyl-CoA => Propionate (n-C3:0) + Succinyl-CoA  (cytosol)
   Genes: Z4257

17. Acetate-CoA ligase (ADP-forming), EC 6.2.1.13
   ATP + CoA + Propionate (n-C3:0) => Phosphate + Propanoyl-CoA + ADP  (cytosol)
   Genes: Z5668

18. 2-methylcitrate synthase, EC 2.3.3.5
   Propanoyl-CoA + Oxaloacetate + H2O => H+ + CoA + 2-Methylcitrate  (cytosol)
   Genes: Z0428

19. 2-methylcitrate dehydratase, EC 4.2.1.79
   2-Methylcitrate => cis-2-Methylaconitate + H2O  (cytosol)
   Genes: Z0429

20. 2-methylisocitrate dehydratase, EC 4.2.1.99
   cis-2-Methylaconitate + H2O <=> methylisocitrate  (cytosol)
   Genes: Z0128

21. Phosphate acetyltransferase, EC 2.3.1.222, 2.3.1.8
   Phosphate + Propanoyl-CoA => CoA + Propanoyl phosphate  (cytosol)
   Genes: Z3559

22. Propionate kinase, EC 2.7.2.15
   ADP + Propanoyl phosphate <=> Propionate (n-C3:0) + ATP  (cytosol)
   Genes: Z4467

23. Methylmalonyl-CoA mutase
   Succinyl-CoA => (S)-Methylmalonyl-CoA  (cytosol)
   Genes: Z4254

24. Methylmalonyl-CoA decarboxylase, EC 4.1.1.41, 4.1.1.9
   H+ + (S)-Methylmalonyl-CoA => Propanoyl-CoA + CO2  (cytosol)
   Genes: Z4256

25. Methylmalonyl-CoA mutase, EC 5.4.99.2
   Succinyl-CoA => R Methylmalonyl CoA  (cytosol)
   Genes: Z4254

26. 3-(3-hydroxy-phenyl)propionate hydroxylase, EC 1.14.13.127
   H+ + 3-(3-hydroxy-phenyl)propionate + O2 + NADH => NAD+ + H2O + 3-(2,3-Dihydroxyphenyl)propanoate  (cytosol)
   Genes: Z0445

27. 2,3-dihydroxypheylpropionate 1,2-dioxygenase, EC 1.13.11.16
   O2 + 3-(2,3-Dihydroxyphenyl)propanoate => 2-Hydroxy-6-oxonona-2,4-diene-1,9-dioate + H+  (cytosol)
   Genes: Z0446

28. 2-hydroxy-6-ketonona-2,4-dienedioic acid hydrolase, EC 3.7.1.14
   2-Hydroxy-6-oxonona-2,4-diene-1,9-dioate + H2O => H+ + Succinate + 2-Oxopent-4-enoate  (cytosol)
   Genes: Z0447

29. Arabinose-5-phosphate isomerase, EC 5.3.1.13
   D-Ribulose 5-phosphate <=> D-Arabinose 5-phosphate  (cytosol)
   Genes: Z4560 or Z4015

30. Alpha-amylase
   1,4-alpha-D-glucan => Maltohexaose  (cytosol)
   Genes: Z3017

31. Amylomaltase (maltohexaose), EC 2.4.1.25
   Maltohexaose + Maltose => D-Glucose + Maltoheptaose  (cytosol)
   Genes: Z4771

32. D-glucose O-acetyltransferase, EC 2.3.1.79
   D-Glucose + Acetyl-CoA <=> 6-Acetyl-D-glucose + CoA  (cytosol)
   Genes: Z0571

33. Xylose isomerase, EC 5.3.1.5
   D-Glucose <=> D-Fructose  (cytosol)
   Genes: Z4990

34. Hexokinase (D-fructose:ATP), EC 2.7.1.1, 2.7.1.4
   ATP + D-Fructose => H+ + ADP + D-Fructose 6-phosphate  (cytosol)
   Genes: Z0493

35. D-fructose 6-phosphate phosphatase
   D-Fructose 6-phosphate + H2O => D-Fructose + Phosphate  (cytosol)
   Genes: Z1044

36. Mannitol-1-phosphate 5-dehydrogenase, EC 1.1.1.17
   D-Mannitol 1-phosphate + NAD+ <=> H+ + NADH + D-Fructose 6-phosphate  (cytosol)
   Genes: Z5024

37. Mannose-6-phosphate isomerase, EC 5.3.1.8
   D-Mannose 6-phosphate <=> D-Fructose 6-phosphate  (cytosol)
   Genes: Z2616

38. Sorbitol-6-phosphate dehydrogenase, EC 1.1.1.140
   D-Sorbitol 6-phosphate + NAD+ <=> H+ + NADH + D-Fructose 6-phosphate  (cytosol)
   Genes: Z4012

39. Maltodextrin glucosidase (maltoheptaose), EC 3.2.1.20
   Maltoheptaose + H2O => Maltohexaose + D-Glucose  (cytosol)
   Genes: Z0501

40. Maltodextrin glucosidase (maltohexaose), EC 3.2.1.20
   Maltohexaose + H2O => D-Glucose + Maltopentaose  (cytosol)
   Genes: Z0501

41. Amylomaltase (maltopentaose), EC 2.4.1.25
   Maltose + Maltopentaose => Maltohexaose + D-Glucose  (cytosol)
   Genes: Z4771

42. Maltodextrin phosphorylase (maltohexaose), EC 2.4.1.1
   Maltohexaose + Phosphate <=> D-Glucose 1-phosphate + Maltopentaose  (cytosol)
   Genes: Z4772

43. Maltodextrin phosphorylase (maltopentaose), EC 2.4.1.1
   Maltopentaose + Phosphate <=> D-Glucose 1-phosphate + Maltotetraose  (cytosol)
   Genes: Z4772

44. Maltodextrin phosphorylase (maltoheptaose), EC 2.4.1.1
   Maltoheptaose + Phosphate <=> Maltohexaose + D-Glucose 1-phosphate  (cytosol)
   Genes: Z4772

45. Phosphoglucomutase, EC 5.4.2.2, 5.4.2.5, 5.4.2.8
   D-Glucose 1-phosphate <=> D-Glucose 6-phosphate  (cytosol)
   Genes: Z3991 or Z0837

46. Fructoselysine phosphate deglycase
   H2O + fructoselysine Phosphate <=> L-Lysine + D-Glucose 6-phosphate  (cytosol)
   Genes: Z4732

47. Alpha,alpha-trehalose-phosphate synthase (UDP-forming), EC 2.4.1.15
   D-Glucose 6-phosphate + UDPglucose => H+ + UDP + alpha,alpha'-Trehalose 6-phosphate  (cytosol)
   Genes: Z2949

48. Trehalose-6-phosphate hydrolase, EC 3.2.1.122, 3.2.1.93
   H2O + alpha,alpha'-Trehalose 6-phosphate => D-Glucose 6-phosphate + D-Glucose  (cytosol)
   Genes: Z5849

49. Trehalose-phosphatase, EC 3.1.3.12
   alpha,alpha'-Trehalose 6-phosphate + H2O => Phosphate + Trehalose  (cytosol)
   Genes: Z2950

50. Alpha,alpha-trehalase, EC 3.2.1.28
   H2O + Trehalose => 2 D-Glucose  (cytosol)
   Genes: Z4932

51. UDPglucose--hexose-1-phosphate uridylyltransferase, EC 2.7.7.12
   alpha-D-Galactose 1-phosphate + UDPglucose <=> D-Glucose 1-phosphate + UDPgalactose  (cytosol)
   Genes: Z0928

52. UDPglucose 4-epimerase, EC 5.1.3.2
   UDPglucose <=> UDPgalactose  (cytosol)
   Genes: Z0929

53. Amylomaltase (maltotetraose), EC 2.4.1.25
   Maltose + Maltotetraose => D-Glucose + Maltopentaose  (cytosol)
   Genes: Z4771

54. Maltodextrin glucosidase (maltopentaose), EC 3.2.1.20, 3.2.1.74
   H2O + Maltopentaose => Maltotetraose + D-Glucose  (cytosol)
   Genes: Z0501

55. Maltodextrin glucosidase (maltotetraose)
   Maltotetraose + H2O => D-Glucose + Maltotriose  (cytosol)
   Genes: Z0501

56. Amylomaltase (maltotriose), EC 2.4.1.25
   Maltose + Maltotriose => Maltotetraose + D-Glucose  (cytosol)
   Genes: Z4771

57. Maltodextrin glucosidase (maltotriose), EC 3.2.1.20
   Maltotriose + H2O => D-Glucose + Maltose  (cytosol)
   Genes: Z0501

58. Maltose O-acetyltransferase, EC 2.3.1.79
   Maltose + Acetyl-CoA <=> Acetyl-maltose + CoA  (cytosol)
   Genes: Z0571

59. Alpha-amylase (periplasm)
   1,4-alpha-D-glucan => Maltohexaose  (periplasm)
   Genes: Z4996

60. Arbutin 6-phosphate glucohydrolase, EC 3.2.1.86
   Arbutin 6-phosphate + H2O => D-Glucose 6-phosphate + Hydroquinone  (cytosol)
   Genes: Z4239

61. N-acetylmuramate 6-phosphate hydrolase, EC 4.2.1.126
   H2O + N-acetylmuramate 6-phosphate => N-Acetyl-D-glucosamine 6-phosphate + D-Lactate  (cytosol)
   Genes: Z3693

62. N-acetylglucosamine-6-phosphate deacetylase, EC 3.5.1.25
   N-Acetyl-D-glucosamine 6-phosphate + H2O => D-Glucosamine 6-phosphate + Acetate  (cytosol)
   Genes: Z0824

63. Glucosamine-6-phosphate deaminase, EC 3.5.99.6
   H2O + D-Glucosamine 6-phosphate => Ammonium + D-Fructose 6-phosphate  (cytosol)
   Genes: Z0825

64. N-acetylmannosamine 6-phosphate epimerase, EC 5.1.3.9
   N-Acetyl-D-mannosamine 6-phosphate <=> N-Acetyl-D-glucosamine 6-phosphate  (cytosol)
   Genes: Z4581

65. N-Acetylneuraminate lyase, EC 4.1.3.3
   N-Acetylneuraminate => Pyruvate + N-Acetyl-D-mannosamine  (cytosol)
   Genes: Z4583

66. N-acetyl-D-mannosamine kinase, EC 2.7.1.60
   ATP + N-Acetyl-D-mannosamine => N-Acetyl-D-mannosamine 6-phosphate + H+ + ADP  (cytosol)
   Genes: Z4580

67. Adenosine hydrolase, EC 3.2.2.1, 3.2.2.7, 3.2.2.8
   Adenosine + H2O => Adenine + D-Ribose  (cytosol)
   Genes: Z0035

68. Ribokinase, EC 2.7.1.15
   D-Ribose + ATP => H+ + ADP + alpha-D-Ribose 5-phosphate  (cytosol)
   Genes: Z5253

69. Phosphopentomutase, EC 5.4.2, 5.4.2.2, 5.4.2.7
   alpha-D-Ribose 1-phosphate <=> alpha-D-Ribose 5-phosphate  (cytosol)
   Genes: Z5985

70. Ribose 5-phosphate phosphatase
   H2O + alpha-D-Ribose 5-phosphate => D-Ribose + Phosphate  (cytosol)
   Genes: Z1044

71. Alcohol dehydrogenase (glycerol), EC 1.1.1.21, 1.1.1.72
   H+ + D-Glyceraldehyde + NADH <=> NAD+ + Glycerol  (cytosol)
   Genes: Z0456

72. Glycerol dehydrogenase, EC 1.1.1.6
   NAD+ + Glycerol => H+ + Dihydroxyacetone + NADH  (cytosol)
   Genes: Z5500

73. Dihydroxyacetone phosphotransferase, EC 2.7.1.121
   Dihydroxyacetone + Phosphoenolpyruvate => Pyruvate + Dihydroxyacetone phosphate  (cytosol)
   Genes: Z1971 and Z1970 and Z1969 and Z3681 and Z3682

74. Glycerol kinase, EC 2.7.1.30
   ATP + Glycerol => H+ + ADP + Glycerol 3-phosphate  (cytosol)
   Genes: Z5471

75. Glycerol-3-phosphatase, EC 3.1.3.2, 3.1.3.21
   H2O + Glycerol 3-phosphate => Glycerol + Phosphate  (cytosol)
   Genes: Z1044

76. Aldehyde dehydrogenase (propanal, NADP)
   NADP+ + H2O + Propanal => 2 H+ + NADPH + Propionate (n-C3:0)  (cytosol)
   Genes: Z5008

77. Aldehyde dehydrogenase (butanal, NAD)
   NAD+ + H2O + Butanal => 2 H+ + NADH + Butyrate (n-C4:0)  (cytosol)

78. Allantoate amidohydrolase, EC 3.5.3.9
   2 H+ + 2 H2O + Allantoate => CO2 + 2 Ammonium + (-)-Ureidoglycolate  (cytosol)
   Genes: Z0671

79. Ureidoglycolate dehydrogenase, EC 1.1.1.154, 1.1.1.350
   (-)-Ureidoglycolate + NAD+ => H+ + NADH + Oxalureate  (cytosol)
   Genes: Z0672

80. Altronate hydrolase, EC 4.2.1.7
   D-Altronate => H2O + 2-Dehydro-3-deoxy-D-gluconate  (cytosol)
   Genes: Z4444

81. 2-dehydro-3-deoxygluconokinase, EC 2.7.1.178, 2.7.1.45
   2-Dehydro-3-deoxy-D-gluconate + ATP => H+ + 2-Dehydro-3-deoxy-D-gluconate 6-phosphate + ADP  (cytosol)
   Genes: Z4940

82. L-arabinose isomerase, EC 5.3.1.4, 5.3.1.5
   L-Arabinose <=> L-Ribulose  (cytosol)
   Genes: Z0070

83. L-ribulokinase (L-ribulose), EC 2.7.1.16
   ATP + L-Ribulose => H+ + L-Ribulose 5-phosphate + ADP  (cytosol)
   Genes: Z0072

84. L-ribulose-phosphate 4-epimerase, EC 5.1.3.4
   L-Ribulose 5-phosphate <=> D-Xylulose 5-phosphate  (cytosol)
   Genes: Z5807 or Z0069 or Z0069

85. L-ascorbate 6-phosphate lactonase, EC 3.1.1, 3.1.1.-
   H2O + L-ascorbate-6-phosphate => 3-keto-L-gulonate-6-phosphate + H+  (cytosol)
   Genes: Z5801

86. 3-keto-L-gulonate 6-phosphate decarboxylase, EC 4.1.1.85
   H+ + 3-keto-L-gulonate-6-phosphate => CO2 + L-Xylulose 5-phosphate  (cytosol)
   Genes: Z5805

87. L-xylulose 5-phosphate 3-epimerase, EC 5.-.-.-, 5.1.3.22
   L-Xylulose 5-phosphate => L-Ribulose 5-phosphate  (cytosol)
   Genes: Z5806

88. Cinnamate dioxygenase, EC 1.14.12.19
   H+ + NADH + O2 + trans-Cinnamate => NAD+ + cis-3-(3-carboxyethenyl)-3,5-cyclohexadiene-1,2-diol  (cytosol)
   Genes: Z3809 and Z3810 and Z3811 and Z3814

89. 2,3-dihydroxycinnamate dehydrogenase, EC 1.3.1.87
   cis-3-(3-carboxyethenyl)-3,5-cyclohexadiene-1,2-diol + NAD+ => H+ + 2,3-dihydroxicinnamic acid + NADH  (cytosol)
   Genes: Z3813

90. Cytidine hydrolase, EC 3.2.2.3, 3.2.2.8
   H2O + Cytidine => Cytosine + D-Ribose  (cytosol)
   Genes: Z3419 or Z0801 or Z0035

91. 2,3-diaminopropionate amonnia lyase, EC 4.3.1.15
   2,3-diaminopropionate + H2O => Pyruvate + 2 Ammonium  (cytosol)
   Genes: Z4210

92. Diacetylchitobiose-6-phosphate hydrolase
   H2O + diacetylchitobiose-6-phosphate => N-Acetyl-D-glucosamine 6-phosphate + N-Acetyl-D-glucosamine  (cytosol)
   Genes: Z2764

93. Dihydropteridine reductase, EC 1.5.1.34
   3 H+ + NADPH + 6,7-Dihydropteridine => NADP+ + 5,6,7,8-tetrahydropteridine  (cytosol)
   Genes: Z0717 Closed in the default model.

94. Dihydropteridine reductase (NADH), EC 1.5.1.34
   3 H+ + NADH + 6,7-Dihydropteridine => 5,6,7,8-tetrahydropteridine + NAD+  (cytosol)
   Genes: Z0717 Closed in the default model.

95. 2,5-diketo-D-gluconate reductase
   H+ + NADPH + 2,5-diketo-D-gluconate => NADP+ + 2-Dehydro-L-gulonate  (cytosol)
   Genes: Z0229 or Z4365

96. 2-Dehydro-L-gulonate reductase to gluconate (NADH)
   H+ + 2-Dehydro-L-gulonate + NADH => D-Gluconate + NAD+  (cytosol)
   Genes: Z4978

97. Gluconokinase, EC 2.7.1.12
   D-Gluconate + ATP => H+ + 6-Phospho-D-gluconate + ADP  (cytosol)
   Genes: Z4805

98. 2-Dehydro-L-gulonate reductase to gluconate (NADPH)
   NADPH + H+ + 2-Dehydro-L-gulonate => D-Gluconate + NADP+  (cytosol)
   Genes: Z4978

99. 2-dehydro-L-gulonate reductase (NADH)
   H+ + NADH + 2-Dehydro-L-gulonate => L-Idonate + NAD+  (cytosol)
   Genes: Z4978

100. 2-dehydro-L-gulonate reductase (NADPH)
   NADPH + 2-Dehydro-L-gulonate + H+ => NADP+ + L-Idonate  (cytosol)
   Genes: Z4978

101. 2,5-diketo-D-gluconate reductase (NADH)
   H+ + NADH + 2,5-diketo-D-gluconate => 5-Dehydro-D-gluconate + NAD+  (cytosol)
   Genes: Z4978

102. 2,5-diketo-D-gluconate reductase (NADPH), EC 1.1.1, 1.1.1.215
   H+ + NADPH + 2,5-diketo-D-gluconate => NADP+ + 5-Dehydro-D-gluconate  (cytosol)
   Genes: Z4978

103. D(-)-tartrate dehydratase, EC 4.2.1.81
   D-tartrate => H2O + Oxaloacetate  (cytosol)
   Genes: Z2615

104. L-fucose isomerase, EC 5.3.1.3
   L-Fucose <=> L-fuculose  (cytosol)
   Genes: Z4119

105. L-fuculokinase, EC 2.7.1.51
   L-fuculose + ATP => H+ + L-Fuculose 1-phosphate + ADP  (cytosol)
   Genes: Z4120

106. Fructose-1-phosphate kinase, EC 2.7.1.56
   ATP + D-Fructose 1-phosphate => H+ + ADP + D-Fructose 1,6-bisphosphate  (cytosol)
   Genes: Z3426

107. Fructoselysine 3-epimerase
   psicoselysine <=> fructoselysine  (cytosol)
   Genes: Z4733

108. Fructoselysine Kinase
   ATP + fructoselysine => H+ + ADP + fructoselysine Phosphate  (cytosol)
   Genes: Z4734m

109. Glycerol-2-phosphate phosphatase, EC 3.1.3.19
   H2O + Glycerol 2-phosphate => Glycerol + Phosphate  (cytosol)
   Genes: suhB

110. Glycerol 2-phosphate phosphatase (periplasmic), EC 3.1.3.19
   Glycerol 2-phosphate + H2O => Phosphate + Glycerol  (periplasm)
   Genes: Z5654

111. Galactarate dehydratase, EC 4.2.1.42
   D-Galactarate => H2O + 5-Dehydro-4-deoxy-D-glucarate  (cytosol)
   Genes: Z4480

112. 5-dehydro-4-deoxyglucarate aldolase, EC 4.1.2.20
   5-Dehydro-4-deoxy-D-glucarate => Pyruvate + 2-Hydroxy-3-oxopropanoate  (cytosol)
   Genes: Z4478

113. Hydroxypyruvate isomerase, EC 5.3.1.22
   Hydroxypyruvate <=> 2-Hydroxy-3-oxopropanoate  (cytosol)
   Genes: Z0662

114. Tartronate semialdehyde reductase, EC 1.1.1, 1.1.1.60
   H+ + NADH + 2-Hydroxy-3-oxopropanoate <=> (R)-Glycerate + NAD+  (cytosol)
   Genes: Z0663 or Z4477

115. L-galactonate oxidoreductase, EC 1.1.1.
   NAD+ + L-Galactonate => H+ + D-Tagaturonate + NADH  (cytosol)
   Genes: Z5958

116. Glucuronate isomerase (D-galacturonate), EC 5.3.1.12
   D-Galacturonate <=> D-Tagaturonate  (cytosol)
   Genes: Z4445

117. Tagaturonate reductase, EC 1.1.1.58
   D-Altronate + NAD+ <=> H+ + D-Tagaturonate + NADH  (cytosol)
   Genes: Z2184

118. Aldose-1-epimerase, EC 5.1.3.3
   beta D-Galactose => D-Galactose  (periplasm)
   Genes: Z0926

119. A-galactosidase (melibiose), EC 3.2.1.22
   H2O + Melibiose => D-Glucose + D-Galactose  (cytosol)
   Genes: Z5721

120. Galactokinase, EC 2.7.1.6
   ATP + D-Galactose <=> H+ + ADP + alpha-D-Galactose 1-phosphate  (cytosol)
   Genes: Z3209 or Z0927

121. Glucarate dehydratase, EC 4.2.1.40
   D-Glucarate => H2O + 5-Dehydro-4-deoxy-D-glucarate  (cytosol)
   Genes: Z4103 or Z4102

122. Galactitol-1-phosphate dehydrogenase, EC 1.1.1.251, 1.1.1.
   Galactitol 1-phosphate + NAD+ <=> H+ + D-Tagatose 6-phosphate + NADH  (cytosol)
   Genes: Z3254

123. Phosphofructokinase, EC 2.7.1.11, 2.7.1.144, 2.7.1.56
   ATP + D-Tagatose 6-phosphate => H+ + ADP + D-Tagatose 1,6-biphosphate  (cytosol)
   Genes: Z5460

124. Glucuronate isomerase (D-glucuronate), EC 5.3.1.12
   D-Glucuronate <=> D-Fructuronate  (cytosol)
   Genes: Z4445

125. Mannonate oxidoreductase, EC 1.1.1.57
   NAD+ + D-Mannonate <=> H+ + D-Fructuronate + NADH  (cytosol)
   Genes: Z5921

126. Hydroxypyruvate reductase (NADH), EC 1.1.1.26, 1.1.1.29, 1.1.1.81
   H+ + Hydroxypyruvate + NADH => (R)-Glycerate + NAD+  (cytosol)
   Genes: Z1666 or Z4978

127. Hydroxypyruvate reductase (NADPH), EC 1.1.1, 1.1.1.79, 1.1.1.81
   H+ + NADPH + Hydroxypyruvate => NADP+ + (R)-Glycerate  (cytosol)
   Genes: Z1666 or Z4978

128. B-galactosidase, EC 3.2.1.108, 3.2.1.23
   H2O + Lactose => D-Galactose + D-Glucose  (cytosol)
   Genes: Z0440

129. B-galactosidase, EC 3.2.1.108, 3.2.1.23
   H2O + Lactose => D-Glucose + D-Galactose  (periplasm)
   Genes: Z3381

130. Lyxose isomerase, EC 5.3.1.-
   L-Lyxose => L-Xylulose  (cytosol)
   Genes: Z5447

131. L-xylulokinase, EC 2.7.1.53
   ATP + L-Xylulose => H+ + L-Xylulose 5-phosphate + ADP  (cytosol)
   Genes: Z0072

132. Malate decarboxylating oxidoreductase (decarboxylating), EC 1.1.1.83
   D-Malate + NAD+ => NADH + Pyruvate + CO2  (cytosol)
   Genes: Z2843

133. D-mannonate hydrolyase, EC 4.2.1.8
   D-Mannonate => 2-Dehydro-3-deoxy-D-gluconate + H2O  (cytosol)
   Genes: Z5920

134. 2-Oxobutanoate formate lyase, EC 2.3.1, 2.3.1.54
   2-Oxobutanoate + CoA => Propanoyl-CoA + Formate  (cytosol)
   Genes: ((Z1246 and Z1248) and Z3862) or (Z1246 and Z1248) or (Z1246 and Z4466)

135. Formyl-CoA Transferase, EC 2.8.3.16
   Oxalate + Formyl-CoA <=> Formate + Oxalyl-CoA  (cytosol)
   Genes: Z3639

136. Oxalyl-CoA decarboxylase, EC 4.1.1.8
   H+ + Oxalyl-CoA => CO2 + Formyl-CoA  (cytosol)
   Genes: Z3637

137. Phosphoglycolate phosphatase, EC 3.1.3.18
   H2O + 2-Phosphoglycolate => Glycolate + Phosphate  (cytosol)
   Genes: Z4738

138. Phytase (periplasm)
   myo-Inositol hexakisphosphate + 6 H2O => myo-Inositol + 6 Phosphate  (periplasm)
   Genes: Z1397

139. Phosphomannomutase, EC 5.4.2.8
   D-Mannose 1-phosphate <=> D-Mannose 6-phosphate  (cytosol)
   Genes: Z3212

140. Mannose 6-phosphate phosphatase
   D-Mannose 6-phosphate + H2O => Phosphate + D-Mannose  (cytosol)
   Genes: Z1044

141. Hexokinase (D-mannose:ATP), EC 2.7.1.1, 2.7.1.7
   D-Mannose + ATP => H+ + D-Mannose 6-phosphate + ADP  (cytosol)

142. Phosphopentomutase 2 (deoxyribose), EC 5.4.2.7
   2-Deoxy-D-ribose 1-phosphate <=> 2-Deoxy-D-ribose 5-phosphate  (cytosol)
   Genes: Z5985

143. Deoxyribose-phosphate aldolase, EC 4.1.2.4
   2-Deoxy-D-ribose 5-phosphate => Acetaldehyde + Glyceraldehyde 3-phosphate  (cytosol)
   Genes: Z5983

144. Phenylpropanoate Dioxygenase, EC 1.14.12.19
   H+ + O2 + NADH + Phenylpropanoate => NAD+ + cis-3-(3-carboxyethyl)-3,5-cyclohexadiene-1,2-diol  (cytosol)
   Genes: Z3809 and Z3810 and Z3811 and Z3814

145. 2,3-dihydroxyphenylpropionate dehydrogenase, EC 1.3.1.87
   cis-3-(3-carboxyethyl)-3,5-cyclohexadiene-1,2-diol + NAD+ => H+ + 3-(2,3-Dihydroxyphenyl)propanoate + NADH  (cytosol)
   Genes: Z3813

146. Ribose 1-phosphokinase
   ATP + alpha-D-Ribose 1-phosphate => H+ + D-Ribose 1,5-bisphosphate + ADP  (cytosol)

147. Ribose-1,5-bisphosphokinase, EC 2.7.4.23
   ATP + D-Ribose 1,5-bisphosphate => ADP + 5-Phospho-alpha-D-ribose 1-diphosphate  (cytosol)
   Genes: Z5697

148. Ribose 5-phosphate phosphatase
   H2O + alpha-D-Ribose 5-phosphate => Phosphate + D-Ribose  (periplasm)
   Genes: Z5654

149. L-rhamnose isomerase, EC 5.3.1.14
   L-Rhamnose <=> L-Rhamnulose  (cytosol)
   Genes: Z5447

150. Rhamnulokinase, EC 2.7.1.5
   ATP + L-Rhamnulose => H+ + ADP + L-Rhamnulose 1-phosphate  (cytosol)
   Genes: Z5448

151. L(+)-tartrate dehydratase, EC 4.2.1.32
   L-tartrate => H2O + Oxaloacetate  (cytosol)
   Genes: Z4414 and Z4415

152. Taurine dioxygenase, EC 1.14.11.17
   Taurine + O2 + 2-Oxoglutarate => H+ + Succinate + Aminoacetaldehyde + Sulfite + CO2  (cytosol)
   Genes: Z0467

153. Alpha,alpha-trehalase (periplasm), EC 3.2.1.28
   H2O + Trehalose => 2 D-Glucose  (periplasm)
   Genes: Z1968

154. UDP-N-acetyl-D-galactosamine pyrophosphohydrolase (periplasm), EC 3.6.1.45
   H2O + UDP-N-acetyl-D-galactosamine => 2 H+ + N-Acetyl-D-galactosamine 1-phosphate + UMP  (periplasm)
   Genes: Z0599

155. N-acetyl-D-galactosamine 1-phosphatase (periplasm), EC 3.1.3.10
   H2O + N-Acetyl-D-galactosamine 1-phosphate => N-Acetyl-D-galactosamine + Phosphate  (periplasm)

156. UDP-N-acetyl-D-glucosamine pyrophosphohydrolase (periplasm), EC 3.6.1.45
   UDP-N-acetyl-D-glucosamine + H2O => N-Acetyl-D-glucosamine 1-phosphate + 2 H+ + UMP  (periplasm)
   Genes: Z0599

157. N-acetyl-D-glucosamine 1-phosphatase (periplasm), EC 3.1.3.10
   H2O + N-Acetyl-D-glucosamine 1-phosphate => Phosphate + N-Acetyl-D-glucosamine  (periplasm)

158. UDPgalactose pyrophosphohydrolase, EC 3.6.1.45
   UDPgalactose + H2O => 2 H+ + alpha-D-Galactose 1-phosphate + UMP  (periplasm)
   Genes: Z0599

159. D-galactose 1-phosphatase, EC 3.1.3.94
   H2O + alpha-D-Galactose 1-phosphate => Phosphate + D-Galactose  (periplasm)
   Genes: Z1421

160. UDPglucose pyrophosphohydrolase, EC 3.6.1.45, 3.6.1.8, 3.6.1.9
   UDPglucose + H2O => D-Glucose 1-phosphate + 2 H+ + UMP  (periplasm)
   Genes: Z0599

161. UDP-D-glucuronate pyrophosphohydrolase (periplasm)
   H2O + UDP-D-glucuronate => 2 H+ + D-Glucuronate 1-phosphate + UMP  (periplasm)
   Genes: Z0599

162. Glucuronate 1-phosphate phosphatase (periplasm)
   H2O + D-Glucuronate 1-phosphate => D-Glucuronate + Phosphate  (periplasm)

163. Uridine hydrolase, EC 3.2.2.3
   H2O + Uridine => Uracil + D-Ribose  (cytosol)
   Genes: Z3419 or Z0801 or Z0035

164. Xylose isomerase, EC 5.3.1.5
   D-Xylose <=> D-Xylulose  (cytosol)
   Genes: Z4990

165. Xylulokinase, EC 2.7.1.17
   ATP + D-Xylulose => H+ + ADP + D-Xylulose 5-phosphate  (cytosol)
   Genes: Z0072 or Z4989

166. D Tagatose 1 phosphate kinase
   D-Tagatose-1-phosphate + ATP => H+ + ADP + D-Tagatose 1,6-biphosphate  (cytosol)
   Genes: Z2752

167. Chitobiose-6-phosphate hydrolase
   chitobiose-6-phosphate + H2O => N-Acetyl-D-glucosamine 6-phosphate + N-Acetyl-D-glucosamine  (cytosol)
   Genes: Z2764 Closed in the default model.

168. Sucrose hydrolyzing enzyme, EC 2.4.1.10, 2.4.1.4, 2.4.1.9
   H2O + Sucrose => D-Fructose + D-Glucose  (cytosol)
   Genes: Z3625

169. L-fucose isomerase, EC 5.3.1.3
   D-Arabinose <=> D-Ribulose  (cytosol)
   Genes: Z4119

170. Galactosamine-6-phosphate isomerase
   N Acetyl D galactosamine 6 phosphate => D-Tagatose 6-phosphate  (cytosol)
   Genes: Z4497m

171. Gamma-glutamyl-gamma aminobutyric acid dehydrogenase, EC 1.2.1.-
   NADP+ + H2O + gamma-glutamyl-gamma-butyraldehyde <=> 2 H+ + gamma-glutamyl-gamma aminobutyric acid + NADPH  (cytosol)
   Genes: Z2488

172. Gamma-glutamyl-gamma-aminobutyric acid hydrolase, EC 3.5.1.94
   H2O + gamma-glutamyl-gamma aminobutyric acid => L-Glutamate + 4-Aminobutanoate  (cytosol)
   Genes: Z2490

173. Gamma glutamyl putrescine synthase, EC 6.3.1.11
   Putrescine + ATP + L-Glutamate => H+ + ADP + Phosphate + gamma-glutamyl-putrescine  (cytosol)
   Genes: Z2491

174. Gamma glutamyl putrescine oxidase
   H2O + O2 + gamma-glutamyl-putrescine => Hydrogen peroxide + gamma-glutamyl-gamma-butyraldehyde + Ammonium  (cytosol)
   Genes: Z2487

Genes: Z4978, Z0445, Z4560, Z4015, Z3017, Z4996, Z4239, Z5668, Z3693, Z4583, Z0035, Z0824, Z0456, Z2488, Z5008, Z0671, Z4444, Z4771, Z4581, Z4580, Z0070, Z5801, Z3809, Z3810, Z3811, Z3814, Z3419, Z0801, Z4210, Z2764, Z4940, Z1971, Z1970, Z1969, Z3681, Z3682, Z3813, Z0446, Z0717, Z0229, Z4365, Z5983, Z2615, Z1044, Z4119, Z4120, Z4117, Z3639, Z3426, Z4732, Z4733, Z4734m, suhB, Z5654, Z5035, Z0825, Z1421, Z4480, Z5958, Z3209, Z0927, Z0926, Z5721, Z2490, Z2487, Z2491, Z0571, Z4478, Z4103, Z4102, Z3254, Z5500, Z5471, Z4805, Z4445, Z0493, Z0447, Z0452, Z0662, Z1666, Z5805, Z0440, Z3381, Z2306, Z4116, Z5447, Z5024, Z2843, Z2616, Z5921, Z0429, Z0427, Z0428, Z0128, Z0501, Z4772, Z4256, Z4254, Z5920, Z1246, Z1248, Z3862, Z4466, Z0448, Z3637, Z5460, Z4738, Z3991, Z0837, Z1397, Z3212, Z4467, Z4257, Z5985, Z3559, Z5697, Z5253, Z0072, Z5807, Z0069, Z5448, Z5446, Z4012, Z2184, Z4414, Z4415, Z0467, Z4484, Z4491, Z3258, Z3259, Z5849, Z2950, Z2949, Z4932, Z1968, Z0663, Z4477, Z0928, Z0599, Z0929, Z0672, Z5806, Z4990, Z4989, Z2752, Z3625, Z4497m

Subsystem: Alternate Carbon Metabolism